One subsystem of 292.0 (lanl/friendlyNets), a genome-scale metabolic model of Burkholderia cepacia: 5 reactions and 12 genes.
The model file names no subsystems; reactions are grouped by the subsystem or pathway that their identifiers have in BiGG, VMH, KEGG or MetaCyc, so a group may be only a fragment of its pathway.

1. AMP,sulfite:acceptor oxidoreductase (adenosine-5'-phosphosulfate-forming), EC 1.8.99.2
   APS + FADH2 => FAD + AMP + 2 H+ + Sulfite  (cytosol)
   Genes: WP_069253620.1 and BURCE16_RS10765

2. thiosulfate:cyanide sulfurtranserase, EC 2.8.1.1
   HCN + H2S2O3 <=> Thiocyanate + H+ + Sulfite  (cytosol)
   Genes: WP_021160849.1

3. hydrogen-sulfide:NADP+ oxidoreductase, EC 1.8.1.2, 1.8.2.2
   3 H2O + 3 NADP + H2S <=> 3 NADPH + 3 H+ + Sulfite  (cytosol)
   Genes: WP_069254601.1 or WP_021160777.1

4. adenosine 3',5'-bisphosphate,sulfite:oxidized-thioredoxin oxidoreductase (3'-phosphoadenosine-5'-phosphosulfate -forming), EC 1.8.4.8
   3-phosphoadenylylsulfate + trdrd => Adenosine 3-5-bisphosphate + H+ + Sulfite + trdox  (cytosol)
   Genes: WP_048022586.1 or trxA or WP_060376507.1

5. FMNH2-dependent monooxygenase (methanesulfonate), EC 1.14.14.34
   methanesulfonate + O2 + FMNH2 => H2O + FMN + Formaldehyde + H+ + Sulfite  (cytosol)
   Genes: WP_059543307.1 or WP_059500453.1 or WP_021156762.1 or WP_027787631.1

Subsystem: Sulfur metabolism